One subsystem of Path2Models BMID000000141544, a genome-scale metabolic model of Enterobacter sp. (strain 638): 25 reactions and 51 genes.
The model assigns no subsystems; reactions are grouped by the KEGG pathway of their KEGG reaction, so a group may be only a fragment of its pathway. Arrows are two-way because the pipeline did not curate directions.

- H(+) + phosphate + L-selenocysteinyl-tRNA(Sec) <=> selenophosphate + L-seryl-tRNA(Sec) in the intracellular. selenophosphate:L-seryl-tRNASec selenium transferase (EC 2.9.1.1), encoded by Ent638_0140 or Ent638_0430.
- H(+) + ATP + L-serine + tRNA(Sec) <=> diphosphate(3-) + AMP + L-seryl-tRNA(Sec) in the intracellular. L-serine:tRNASec ligase (AMP-forming) (EC 6.1.1.11), encoded by Ent638_1417 or MetaCyc_GJC8_380_MONOMER.
- ATP + L-glutamate + tRNA(Glu) <=> diphosphate(3-) + AMP + L-glutamyl-tRNA(Glu) in the intracellular. L-glutamate:tRNA(Glu) ligase (AMP-forming) (EC 6.1.1.17, 6.1.1.24), encoded by Ent638_2931 or MetaCyc_GJC8_1947_MONOMER.
- H(+) + ATP + tRNA(Gln) + L-glutamate <=> diphosphate(3-) + AMP + L-glutamyl-tRNA(Glu) in the intracellular. L-Glutamate:tRNA(Gln) ligase (AMP-forming) (EC 6.1.1.24), encoded by MetaCyc_GJC8_1947_MONOMER.
- H2O + ATP + L-glutamine zwitterion + L-glutamyl-tRNA(Glu) <=> 2 H(+) + ADP + L-glutamate + Gln-tRNA(Gln) + phosphate in the intracellular. Glu-tRNA(Gln):L-glutamine amido-ligase(ADP-forming) (EC 6.3.5.7), encoded by MetaCyc_GJC8_401_MONOMER or MetaCyc_GJC8_402_MONOMER or MetaCyc_GJC8_403_MONOMER.
- H(+) + diphosphate(3-) + AMP + Gln-tRNA(Gln) <=> ATP + L-glutamine zwitterion + tRNA(Gln) in the intracellular. L-Glutamine:tRNA(Gln) ligase (AMP-forming) (EC 6.1.1.18), encoded by Ent638_1195.
- H(+) + diphosphate(3-) + AMP + L-isoleucyl-tRNA(Ile) <=> L-isoleucine zwitterion + ATP + tRNA(Ile) in the intracellular. L-Isoleucine:tRNA(Ile) ligase (AMP-forming) (EC 6.1.1.5), encoded by Ent638_0584 or MetaCyc_GJC8_1516_MONOMER.
- H(+) + diphosphate(3-) + AMP + Asn-tRNA(Asn) <=> L-asparagine zwitterion + ATP + tRNA(Asn) in the intracellular. L-Asparagine:tRNA(Asn) ligase (AMP-forming) (EC 6.1.1.22), encoded by Ent638_1449 or MetaCyc_GJC8_1410_MONOMER.
- H(+) + diphosphate(3-) + AMP + L-histidyl-tRNA(His) <=> L-histidine zwitterion + ATP + tRNA(His) in the intracellular. L-Histidine:tRNA(His) ligase (AMP-forming) (EC 6.1.1.21), encoded by Ent638_3008 or MetaCyc_GJC8_1997_MONOMER.
- H(+) + diphosphate(3-) + AMP + L-phenylalanyl-tRNA(Phe) <=> ATP + tRNA(Phe) + L-phenylalanine in the intracellular. L-Phenylalanine:tRNA(Ala) ligase (AMP-forming) (EC 6.1.1.20), encoded by Ent638_1728 or Ent638_1729 or MetaCyc_GJC8_515_MONOMER or MetaCyc_GJC8_517_MONOMER.
- 2 H(+) + diphosphate(3-) + AMP + Arg-tRNA(Arg) <=> ATP + L-argininium(1+) + tRNA(Arg) in the intracellular. L-Arginine:tRNA(Arg) ligase (AMP-forming) (EC 6.1.1.19), encoded by Ent638_2442 or MetaCyc_GJC8_1956_MONOMER.
- H(+) + ATP + L-cysteine zwitterion + tRNA(Cys) <=> diphosphate(3-) + AMP + L-cysteinyl-tRNA(Cys) in the intracellular. L-Cysteine:tRNA(Cys) ligase (AMP-forming) (EC 6.1.1.16), encoded by Ent638_0980 or MetaCyc_GJC8_527_MONOMER.
- H(+) + diphosphate(3-) + AMP + glycyl-tRNA(Gly) <=> glycine + ATP + tRNA(Gly) in the intracellular. glycine:tRNA(Gly) ligase (AMP-forming) (EC 6.1.1.14), encoded by Ent638_0162 or Ent638_0163 or MetaCyc_GJC8_1341_MONOMER or MetaCyc_GJC8_1342_MONOMER.
- ATP + L-aspartate(1-) + tRNA(Asp) <=> diphosphate(3-) + AMP + L-aspartyl-tRNA(Asn) in the intracellular. L-Aspartate:tRNA(Asp) ligase (AMP-forming) (EC 6.1.1.12, 6.1.1.23), encoded by Ent638_2434 or MetaCyc_GJC8_1990_MONOMER.
- H(+) + diphosphate(3-) + AMP + L-seryl-tRNA(Ser) <=> ATP + L-serine + tRNA(Ser) in the intracellular. L-Serine:tRNA(Ser) ligase (AMP-forming) (EC 6.1.1.11), encoded by Ent638_1417 or MetaCyc_GJC8_380_MONOMER.
- H(+) + diphosphate(3-) + AMP + Met-tRNA(Met) <=> ATP + L-methionine zwitterion + tRNA(Met) in the intracellular. L-Methionine:tRNAMet ligase (AMP-forming) (EC 6.1.1.10), encoded by Ent638_2721 or MetaCyc_GJC8_703_MONOMER.
- H(+) + diphosphate(3-) + AMP + L-valyl-tRNA(Val) <=> L-valine zwitterion + ATP + tRNA(Val) in the intracellular. L-Valine:tRNAVal ligase (AMP-forming) (EC 6.1.1.9), encoded by Ent638_3650 or MetaCyc_GJC8_500_MONOMER.
- H(+) + diphosphate(3-) + AMP + Ala-tRNA(Ala) <=> ATP + L-alanine zwitterion + tRNA(Ala) in the intracellular. L-Alanine:tRNA(Ala) ligase (AMP-forming) (EC 6.1.1.7), encoded by Ent638_3172 or MetaCyc_GJC8_1253_MONOMER.
- H(+) + ATP + L-lysinium(1+) + MNXM95609 <=> diphosphate(3-) + AMP + L-lysyl-tRNA(Lys) in the intracellular. L-Lysine:tRNALys ligase (AMP-forming) (EC 6.1.1.6), encoded by Ent638_0344 or Ent638_3308 or MetaCyc_GJC8_633_MONOMER.
- H(+) + diphosphate(3-) + AMP + Leu-tRNA(Leu) <=> L-leucine zwitterion + ATP + tRNA(Leu) in the intracellular. L-Leucine:tRNA(Leu) ligase (AMP-forming) (EC 6.1.1.4), encoded by Ent638_1176 or MetaCyc_GJC8_242_MONOMER.
- H(+) + diphosphate(3-) + AMP + L-threonyl-tRNA(Thr) <=> L-threonine zwitterion + ATP + tRNA(Thr) in the intracellular. L-Threonine:tRNA(Thr) ligase (AMP-forming) (EC 6.1.1.3), encoded by Ent638_1724 or MetaCyc_GJC8_1486_MONOMER.
- H(+) + diphosphate(3-) + AMP + L-tryptophyl-tRNA(Trp) <=> ATP + tRNA(Trp) + L-tryptophan zwitterion in the intracellular. L-Tryptophan -tRNA(Trp) ligase (AMP-forming) (EC 6.1.1.2), encoded by Ent638_0485 or Ent638_3797 or MetaCyc_GJC8_2100_MONOMER.
- H(+) + diphosphate(3-) + AMP + L-tyrosyl-tRNA(Tyr) <=> ATP + L-tyrosine zwitterion + tRNA(Tyr) in the intracellular. L-Tyrosine:tRNA(Tyr) ligase (AMP-forming) (EC 6.1.1.1), encoded by Ent638_1811 or MetaCyc_GJC8_1976_MONOMER.
- H(+) + diphosphate(3-) + AMP + L-prolyl-tRNA(Pro) <=> L-proline + ATP + tRNA(Pro) in the intracellular. L-proline:tRNA(Pro) ligase (AMP-forming) (EC 6.1.1.15), encoded by Ent638_0732 or MetaCyc_GJC8_250_MONOMER.
- (6S)-5,6,7,8-tetrahydrofolate + N-formylmethionyl-tRNA(fMet) <=> 10-formyltetrahydrofolate(2-) + Met-tRNA(Met) in the intracellular. 10-Formyltetrahydrofolate:L-methionyl-tRNA N-formyltransferase (EC 2.1.2.9), encoded by Ent638_3719.

Genes: Ent638_0140, Ent638_0430, Ent638_3719, Ent638_2931, MetaCyc_GJC8_1947_MONOMER, Ent638_0584, MetaCyc_GJC8_1516_MONOMER, Ent638_1449, MetaCyc_GJC8_1410_MONOMER, Ent638_3008, MetaCyc_GJC8_1997_MONOMER, Ent638_1728, Ent638_1729, MetaCyc_GJC8_515_MONOMER, MetaCyc_GJC8_517_MONOMER, Ent638_2442, MetaCyc_GJC8_1956_MONOMER, Ent638_1195, Ent638_0980, MetaCyc_GJC8_527_MONOMER, Ent638_0162, Ent638_0163, MetaCyc_GJC8_1341_MONOMER, MetaCyc_GJC8_1342_MONOMER, Ent638_2434, MetaCyc_GJC8_1990_MONOMER, Ent638_1417, MetaCyc_GJC8_380_MONOMER, Ent638_2721, MetaCyc_GJC8_703_MONOMER, Ent638_3650, MetaCyc_GJC8_500_MONOMER, Ent638_3172, MetaCyc_GJC8_1253_MONOMER, Ent638_0344, Ent638_3308, MetaCyc_GJC8_633_MONOMER, Ent638_1176, MetaCyc_GJC8_242_MONOMER, Ent638_1724, MetaCyc_GJC8_1486_MONOMER, Ent638_0485, Ent638_3797, MetaCyc_GJC8_2100_MONOMER, Ent638_1811, MetaCyc_GJC8_1976_MONOMER, Ent638_0732, MetaCyc_GJC8_250_MONOMER, MetaCyc_GJC8_401_MONOMER, MetaCyc_GJC8_402_MONOMER, MetaCyc_GJC8_403_MONOMER

Subsystem: Aminoacyl-tRNA biosynthesis